One subsystem of AGORA2 Streptococcus agalactiae GB00640, a genome-scale metabolic model of Streptococcus agalactiae GB00640, version 2.01: 14 reactions and 16 genes.

1. 5aizc decarboxylase, EC 4.1.1.21
   5-amino-1-(5-phospho-D-ribosyl)imidazole-4-carboxylate + H+ → 5-amino-1-(5-phospho-D-ribosyl)imidazole + CO2  (cytosol)
   Genes: (SAG0334_RS116680 and SAG0334_RS116685) or SAG0334_RS116685 or SAG0334_RS116680

2. 5-Hydroxyisourate amidohydrolase
   5-Hydroxyisourate + H2O ⇌ 5-Hydroxy-2-oxo-4-ureido-2,5-dihydro-1H-imidazole-5-carboxylate + H+  (cytosol)
   Genes: SAG0334_RS110890 or WP_000275474.1

3. Adenosine Deaminase, EC 3.5.4.4
   Adenosine + H2O + H+ → Inosine + Ammonium  (cytosol)
   Genes: WP_000189645.1 or SAG0334_RS115080

4. Purine-Nucleoside Phosphorylase (Inosine), EC 2.4.2.1, 2.4.2.15
   Inosine + phosphate ⇌ Hypoxanthine + alpha-D-Ribose 1-phosphate  (cytosol)
   Genes: (SAG0334_RS112885 or SAG0334_RS112895) or (WP_000173383.1 or deoD [WP_000022113.1])

5. Purine-Nucleoside Phosphorylase (Deoxyinosine), EC 2.4.2.1, 2.4.2.4
   Deoxyinosine + phosphate ⇌ 2-Deoxy-D-ribose 1-phosphate + Hypoxanthine  (cytosol)
   Genes: (SAG0334_RS112885 or SAG0334_RS112895) or (deoD [WP_000022113.1] or WP_000173383.1)

6. Purine-Nucleoside Phosphorylase (Deoxyadenosine), EC 2.4.2.1
   2-deoxyadenosine + phosphate ⇌ 2-Deoxy-D-ribose 1-phosphate + Adenine  (cytosol)
   Genes: (SAG0334_RS112885 or SAG0334_RS112895) or (deoD [WP_000022113.1] or WP_000173383.1)

7. Purine-Nucleoside Phosphorylase (Deoxyguanosine), EC 2.4.2.1, 2.4.2.4
   Deoxyguanosine + phosphate ⇌ 2-Deoxy-D-ribose 1-phosphate + Guanine  (cytosol)
   Genes: (SAG0334_RS112895 or SAG0334_RS112885) or (WP_000173383.1 or deoD [WP_000022113.1])

8. Guanine Deaminase, EC 3.5.4.3
   Guanine + H2O + H+ → Ammonium + Xanthine  (cytosol)
   Genes: SAG0334_RS115080 or WP_000189645.1

9. Xanthine hydrolysis
   H2O + Xanthine ⇌ 5-Ureido-4-imidazole carboxylate + H+  (cytosol)
   Genes: SAG0334_RS118730

10. xanthine phosphoribosyltransferase, EC 2.4.2.22, 2.4.2.8
   5-Phospho-alpha-D-ribose 1-diphosphate + Xanthine → Diphosphate + Xanthosine 5-phosphate  (cytosol)
   Genes: (SAG0334_RS114610 or hpt [WP_000892188.1]) or (QOR44_RS05425 [WP_000770389.1] or SAG0334_RS113350)

11. Purine-Nucleoside Phosphorylase (Guanosine), EC 2.4.2.1, 2.4.2.15
   Guanosine + phosphate ⇌ Guanine + alpha-D-Ribose 1-phosphate  (cytosol)
   Genes: (SAG0334_RS112885 or SAG0334_RS112895) or (WP_000173383.1 or deoD [WP_000022113.1])

12. Purine nucleoside:orthophosphate ribosyltransferase
   Nebularine + phosphate ⇌ Purine + alpha-D-Ribose 1-phosphate  (cytosol)
   Genes: deoD [WP_000022113.1] or WP_000173383.1

13. N-Formiminoglycine hydroxylase
   N-Formimidoylglycine ⇌ 4-Imidazolone + H2O + H+  (cytosol)
   Genes: SAG0334_RS118730

14. 5-Nucleotidase (IMP), EC 3.1.3.5, 3.1.3.99
   H2O + IMP → Inosine + phosphate  (cytosol)
   Genes: SAG0334_RS120215

Subsystem: Purine catabolism